One subsystem of AGORA2 Cutibacterium acnes HL005PA4, a genome-scale metabolic model of Cutibacterium acnes HL005PA4, version 2.01: 4 reactions and 6 genes.

1. Diphosphomevalonate Decarboxylase, Cytosol
   (R)-5-Diphosphomevalonate + ATP -> ADP + Carbon dioxide + Isopentenyl diphosphate + hydrogenphosphate  (cytosol)
   Genes: WP_002519989.1

2. Isopentenyl-Diphosphate D-Isomerase, EC 5.3.3.2
   Isopentenyl diphosphate <-> Dimethylallyl diphosphate  (cytosol)
   Genes: HMPREF9597_RS09815 or WP_002516279.1

3. (2E,6E)-farnesyl-diphosphate diphosphate-lyase(alpha-farnesene-forming)
   Farnesyl diphosphate <-> alpha-Farnesene + Diphosphate  (cytosol)
   Genes: HMPREF9597_RS05690 or WP_002517990.1

4. Mevalonate Kinase (ATP) Cytosol
   ATP + (R)-mevalonate -> (R)-5-phosphonatomevalonate(3-) + ADP + proton  (cytosol)
   Genes: HMPREF9597_RS11665

Genes: WP_002519989.1, HMPREF9597_RS05690, WP_002517990.1, HMPREF9597_RS09815, WP_002516279.1, HMPREF9597_RS11665

Subsystem: Squalene and cholesterol synthesis